A KEGG organism pathway
Organism: Bacillus subtilis subsp. spizizenii W23 (Prokaryotes > Bacteria > Bacilli > Bacillus)
Derived from the reference map by orthology, which does not show that the pathway is active here.

[Reactions]
- Catechol => 2-Hydroxymuconate semialdehyde. Catechol + Oxygen <=> 2-Hydroxymuconate semialdehyde (R00816, EC 1.13.11.2). Catalysed by catechol 2,3-dioxygenase: catE (BSUW23_04175).
- 4-Hydroxy-2-oxopentanoate => Acetaldehyde + Pyruvate. Acetaldehyde + Pyruvate <=> 4-Hydroxy-2-oxopentanoate (R00750, EC 4.1.3.39). Catalysed by 4-hydroxy 2-oxovalerate aldolase: rhiG (BSUW23_00995).
- 2-Hydroxymuconate <=> gamma-Oxalocrotonate (R03966, EC 5.3.2.6). Catalysed by 4-oxalocrotonate tautomerase: ywhB (BSUW23_18545).
- 3-Oxoadipyl-CoA => Succinyl-CoA + Acetyl-CoA. Succinyl-CoA + Acetyl-CoA <=> CoA + 3-Oxoadipyl-CoA (R00829, EC 2.3.1.16). Catalysed by acetyl-CoA acyltransferase: yusK (BSUW23_16055).
- 2-Carboxy-2,5-dihydro-5-oxofuran-2-acetate <=> 2-Oxo-2,3-dihydrofuran-5-acetate. 2-Carboxy-2,5-dihydro-5-oxofuran-2-acetate <=> 2-Oxo-2,3-dihydrofuran-5-acetate + CO2 (R03470, EC 4.1.1.44). Catalysed by 4-carboxymuconolactone decarboxylase: BSUW23_13035.
- 3-Hydroxypimeloyl-CoA => 3-Oxopimeloyl-CoA. 3-Hydroxypimeloyl-CoA + NAD+ <=> 3-Oxopimeloyl-CoA + NADH + H+ (R05305, EC 1.1.1.35). Catalysed by 3-hydroxyacyl-CoA dehydrogenase: fadN (BSUW23_16060).
- 3-Oxopimeloyl-CoA => Glutaryl-CoA. 3-Oxopimeloyl-CoA + CoA <=> Glutaryl-CoA + Acetyl-CoA (R05586, EC 2.3.1.16). Catalysed by acetyl-CoA acyltransferase: yusK.
- Crotonoyl-CoA => (S)-3-Hydroxybutanoyl-CoA. (S)-3-Hydroxybutanoyl-CoA <=> Crotonoyl-CoA + H2O (R03026, EC 4.2.1.17). Catalysed by enoyl-CoA hydratase: fadB (BSUW23_13845).
- (S)-3-Hydroxybutanoyl-CoA => Acetoacetyl-CoA. (S)-3-Hydroxybutanoyl-CoA + NADP+ <=> Acetoacetyl-CoA + NADPH + H+ (R01976, EC 1.1.1.157). Catalysed by 3-hydroxybutyryl-CoA dehydrogenase: mmgB (BSUW23_11945).
- Acetoacetyl-CoA => Acetyl-CoA. 2 Acetyl-CoA <=> CoA + Acetoacetyl-CoA (R00238, EC 2.3.1.16, 2.3.1.9). Catalysed by acetyl-CoA C-acetyltransferase: mmgA (BSUW23_11950), yhfS (BSUW23_05240); acetyl-CoA acyltransferase: yusK.
- 3-Sulfocatechol => 2-Hydroxymuconate. 3-Sulfocatechol + Oxygen + H2O <=> 2-Hydroxymuconate + Sulfite (R07795, EC 1.13.11.2). Catalysed by catechol 2,3-dioxygenase: catE.
- 2,6-Dihydroxybenzoate => Resorcinol. 2,6-Dihydroxybenzoate <=> Resorcinol + CO2 (R11353, EC 4.1.1.103). Catalysed by gamma-resorcylate decarboxylase: BSUW23_03505.

The pathway described above: Benzoate degradation - Bacillus subtilis subsp. spizizenii W23
KEGG pathway bss00362
Class: Metabolism > Xenobiotics biodegradation and metabolism
